Pathway: Homologous recombination - Mycobacterium tuberculosis HKBS1
KEGG pathway mtq03440
Organism: Mycobacterium tuberculosis HKBS1 (Prokaryotes > Bacteria > Actinomycetota > Mycobacterium)
Derived from the reference map by orthology, which does not show that the pathway is active here.
Class: Genetic Information Processing > Replication and repair

## Genes
- ssb (HKBS1_0059): single-strand binding protein [K03111]
- HKBS1_2624: hypothetical protein [K03111]
- recF (HKBS1_0005): DNA replication and repair protein [K03629]
- recO (HKBS1_2499): DNA repair protein RecO [K03584]
- recR (HKBS1_3934): recombination protein RecR [K06187]
- recA (HKBS1_2887): DNA recombination protein RecA [K03553]
- polA (HKBS1_1722): DNA polymerase I [K02335; EC 2.7.7.7]
- ruvA (HKBS1_2742): Holliday junction DNA helicase RuvA [K03550]
- ruvB (HKBS1_2741): Holliday junction DNA helicase RuvB [K03551; EC 5.6.2.4]
- ruvC (HKBS1_2743): Holliday junction resolvase [K01159; EC 3.1.21.10]
- recG (HKBS1_3130): ATP-dependent DNA helicase RecG [K03655; EC 5.6.2.4]
- recB (HKBS1_0660): exodeoxyribonuclease V subunit beta [K03582; EC 3.1.11.5]
- recC (HKBS1_0661): exodeoxyribonuclease V subunit gamma [K03583; EC 3.1.11.5]
- recD (HKBS1_0659): exodeoxyribonuclease V subunit alpha [K03581; EC 3.1.11.5]
- dnaE (HKBS1_1652): DNA polymerase III subunit alpha [K02337; EC 2.7.7.7]
- dnaN (HKBS1_0004): DNA polymerase subunit III beta [K02338; EC 2.7.7.7]
- dnaZX (HKBS1_3940): DNA polymerase III subunits gamma and tau [K02343; EC 2.7.7.7]
- HKBS1_2554: hypothetical protein [K02340; EC 2.7.7.7]
- HKBS1_3858: DNA polymerase III subunit delta' [K02341; EC 2.7.7.7]
- HKBS1_2317: hypothetical protein [K02342; EC 2.7.7.7]
- dnaQ (HKBS1_3930): DNA polymerase III subunit epsilon [K02342; EC 2.7.7.7]
- priA (HKBS1_1496): primosome assembly protein PriA [K04066; EC 5.6.2.4]
